# Carbon metabolism - Thermus thermophilus JL-18
KEGG pathway ttl01200
Organism: Thermus thermophilus JL-18 (Prokaryotes > Bacteria > Deinococcota > Thermus)
Derived from the reference map by orthology, which does not show that the pathway is active here.
Class: Pathway map

Glycolysis (Embden-Meyerhof pathway), glucose => pyruvate (module M00001, complete in this genome)
1. alpha-D-Glucose => alpha-D-Glucose 6-phosphate. ATP + alpha-D-Glucose <=> ADP + alpha-D-Glucose 6-phosphate (R01786, EC 2.7.1.2). Catalysed by glucokinase: TtJL18_0090.
2. alpha-D-Glucose 6-phosphate <=> D-Fructose 6-phosphate (R13199, EC 5.3.1.9). Catalysed by glucose-6-phosphate isomerase: TtJL18_0113.
3. D-Fructose 6-phosphate => D-Fructose 1,6-bisphosphate. ATP + D-Fructose 6-phosphate <=> ADP + D-Fructose 1,6-bisphosphate (R00756, EC 2.7.1.11). Catalysed by 6-phosphofructokinase 1: TtJL18_2048.
4. D-Fructose 1,6-bisphosphate <=> Glycerone phosphate + D-Glyceraldehyde 3-phosphate (R01068, EC 4.1.2.13). Catalysed by fructose 1,6-bisphosphate aldolase/phosphatase: TtJL18_1069; fructose-bisphosphate aldolase, class II: TtJL18_0271.
5. Glycerone phosphate <=> D-Glyceraldehyde 3-phosphate. D-Glyceraldehyde 3-phosphate <=> Glycerone phosphate (R01015, EC 5.3.1.1). Catalysed by triosephosphate isomerase (TIM): TtJL18_1110.
6. D-Glyceraldehyde 3-phosphate <=> 3-Phospho-D-glyceroyl phosphate. D-Glyceraldehyde 3-phosphate + Orthophosphate + NAD+ <=> 3-Phospho-D-glyceroyl phosphate + NADH + H+ (R01061, EC 1.2.1.12). Catalysed by glyceraldehyde 3-phosphate dehydrogenase (phosphorylating): TtJL18_1142.
7. 3-Phospho-D-glyceroyl phosphate <=> 3-Phospho-D-glycerate. ATP + 3-Phospho-D-glycerate <=> ADP + 3-Phospho-D-glyceroyl phosphate (R01512, EC 2.7.2.3). Catalysed by phosphoglycerate kinase: TtJL18_1141.
8. 3-Phospho-D-glycerate <=> 2-Phospho-D-glycerate. 2-Phospho-D-glycerate <=> 3-Phospho-D-glycerate (R01518, EC 5.4.2.11, 5.4.2.12). Catalysed by 2,3-bisphosphoglycerate-dependent phosphoglycerate mutase: TtJL18_0014, TtJL18_2218; 2,3-bisphosphoglycerate-independent phosphoglycerate mutase: TtJL18_1820.
9. 2-Phospho-D-glycerate <=> Phosphoenolpyruvate. 2-Phospho-D-glycerate <=> Phosphoenolpyruvate + H2O (R00658, EC 4.2.1.11). Catalysed by enolase 1/2/3: TtJL18_0003.
10. Phosphoenolpyruvate => Pyruvate. ATP + Pyruvate <=> ADP + Phosphoenolpyruvate (R00200, EC 2.7.1.40). Catalysed by pyruvate kinase: TtJL18_0004.

Citrate cycle (TCA cycle, Krebs cycle) (module M00009, complete in this genome)
1. Acetyl-CoA + Oxaloacetate <=> Citrate. Citrate + CoA <=> Acetyl-CoA + H2O + Oxaloacetate (R00351, EC 2.3.3.1, 2.3.3.5). Catalysed by citrate synthase: TtJL18_0706.
2. Citrate => Isocitrate. Citrate <=> cis-Aconitate + H2O (R01325, EC 4.2.1.3). Catalysed by aconitate hydratase: TtJL18_1321. Then: Isocitrate <=> cis-Aconitate + H2O (R01900, EC 4.2.1.3). Catalysed by aconitate hydratase: TtJL18_1321. Alternatively: Citrate <=> Isocitrate (R01324, EC 4.2.1.3). Catalysed by aconitate hydratase: TtJL18_1321.
3. Isocitrate => 2-Oxoglutarate. Isocitrate + NADP+ <=> Oxalosuccinate + NADPH + H+ (R01899, EC 1.1.1.42). Catalysed by isocitrate dehydrogenase: TtJL18_0507. Then: Oxalosuccinate <=> 2-Oxoglutarate + CO2 (R00268, EC 1.1.1.42). Catalysed by isocitrate dehydrogenase: TtJL18_0507. Alternatively: Isocitrate + NADP+ <=> 2-Oxoglutarate + CO2 + NADPH + H+ (R00267, EC 1.1.1.42). Catalysed by isocitrate dehydrogenase: TtJL18_0507.
4. 2-Oxoglutarate + Enzyme N6-(lipoyl)lysine => [Dihydrolipoyllysine-residue succinyltransferase] S-succinyldihydrolipoyllysine. 2-Oxoglutarate + Thiamin diphosphate <=> 3-Carboxy-1-hydroxypropyl-ThPP + CO2 (R00621, EC 1.2.4.2). Catalysed by 2-oxoglutarate dehydrogenase E1 component: TtJL18_0100. Then: 3-Carboxy-1-hydroxypropyl-ThPP + Enzyme N6-(lipoyl)lysine <=> [Dihydrolipoyllysine-residue succinyltransferase] S-succinyldihydrolipoyllysine + Thiamin diphosphate (R03316, EC 1.2.4.2). Catalysed by 2-oxoglutarate dehydrogenase E1 component: TtJL18_0100. Alternatively: 2-Oxoglutarate + Enzyme N6-(lipoyl)lysine <=> [Dihydrolipoyllysine-residue succinyltransferase] S-succinyldihydrolipoyllysine + CO2 (R01700, EC 1.2.4.2). Catalysed by 2-oxoglutarate dehydrogenase E1 component: TtJL18_0100.
5. [Dihydrolipoyllysine-residue succinyltransferase] S-succinyldihydrolipoyllysine => Succinyl-CoA + Enzyme N6-(dihydrolipoyl)lysine. Succinyl-CoA + Enzyme N6-(dihydrolipoyl)lysine <=> CoA + [Dihydrolipoyllysine-residue succinyltransferase] S-succinyldihydrolipoyllysine (R02570, EC 2.3.1.61). Catalysed by 2-oxoglutarate dehydrogenase E2 component (dihydrolipoamide succinyltransferase): TtJL18_0101.
6. Enzyme N6-(dihydrolipoyl)lysine => Enzyme N6-(lipoyl)lysine. Enzyme N6-(dihydrolipoyl)lysine + NAD+ <=> Enzyme N6-(lipoyl)lysine + NADH + H+ (R07618, EC 1.8.1.4). Catalysed by dihydrolipoyl dehydrogenase: TtJL18_0102, TtJL18_0169.
* Alternative to steps 4-5: 2-Oxoglutarate <=> Succinyl-CoA. 2 Reduced ferredoxin + Succinyl-CoA + CO2 + 2 H+ <=> 2 Oxidized ferredoxin + 2-Oxoglutarate + CoA (R01197, EC 1.2.7.11, 1.2.7.3). Catalysed by 2-oxoglutarate/2-oxoacid ferredoxin oxidoreductase subunit alpha: TtJL18_2042; 2-oxoglutarate/2-oxoacid ferredoxin oxidoreductase subunit beta: TtJL18_2043.
7. Succinyl-CoA <=> Succinate. ATP + Succinate + CoA <=> ADP + Orthophosphate + Succinyl-CoA (R00405, EC 6.2.1.5). Catalysed by succinyl-CoA synthetase alpha subunit: TtJL18_1539; succinyl-CoA synthetase beta subunit: TtJL18_1538.
8. Succinate <=> Fumarate. Quinone + Succinate <=> Hydroquinone + Fumarate (R02164, EC 1.3.5.1). Catalysed by succinate dehydrogenase flavoprotein subunit: TtJL18_0593; succinate dehydrogenase iron-sulfur subunit: TtJL18_0594, TtJL18_2314; succinate dehydrogenase cytochrome b subunit: TtJL18_0591; succinate dehydrogenase membrane anchor subunit: TtJL18_0592.
9. Fumarate <=> (S)-Malate. (S)-Malate <=> Fumarate + H2O (R01082, EC 4.2.1.2). Catalysed by fumarate hydratase, class II: TtJL18_1517.
10. (S)-Malate <=> Oxaloacetate. (S)-Malate + NAD+ <=> Oxaloacetate + NADH + H+ (R00342, EC 1.1.1.37). Catalysed by malate dehydrogenase: TtJL18_1540.

Pentose phosphate pathway, non-oxidative phase, fructose-6P => ribose-5P (module M00007, complete in this genome)
1. D-Fructose 6-phosphate + D-Glyceraldehyde 3-phosphate <=> D-Erythrose 4-phosphate + D-Xylulose 5-phosphate (R01067, EC 2.2.1.1). Catalysed by transketolase: TtJL18_1811.
2. D-Erythrose 4-phosphate + D-Fructose 6-phosphate <=> Sedoheptulose 7-phosphate + D-Glyceraldehyde 3-phosphate. Sedoheptulose 7-phosphate + D-Glyceraldehyde 3-phosphate <=> D-Erythrose 4-phosphate + D-Fructose 6-phosphate (R08575, EC 2.2.1.2). Catalysed by transaldolase: TtJL18_0994.
3. Sedoheptulose 7-phosphate + D-Glyceraldehyde 3-phosphate <=> D-Ribose 5-phosphate + D-Xylulose 5-phosphate (R01641, EC 2.2.1.1). Catalysed by transketolase: TtJL18_1811.
4. D-Xylulose 5-phosphate <=> D-Ribulose 5-phosphate. D-Ribulose 5-phosphate <=> D-Xylulose 5-phosphate (R01529, EC 5.1.3.1). Catalysed by ribulose-phosphate 3-epimerase: TtJL18_1809.
5. D-Ribulose 5-phosphate <=> D-Ribose 5-phosphate. D-Ribose 5-phosphate <=> D-Ribulose 5-phosphate (R01056, EC 5.3.1.6). Catalysed by ribose 5-phosphate isomerase A: TtJL18_0751.

Glyoxylate cycle (module M00012, complete in this genome)
1. Acetyl-CoA + Oxaloacetate <=> Citrate. Reaction R00351 (TtJL18_0706), as in step 1 of module M00009.
2. Citrate => cis-Aconitate. Reaction R01325 (TtJL18_1321), as in step 2 of module M00009.
3. cis-Aconitate => Isocitrate. Reaction R01900 (TtJL18_1321), as in step 2 of module M00009.
4. Isocitrate => Glyoxylate. Isocitrate <=> Succinate + Glyoxylate (R00479, EC 4.1.3.1). Catalysed by isocitrate/methylisocitrate lyase: TtJL18_1934.
5. Acetyl-CoA + Glyoxylate <=> (S)-Malate. (S)-Malate + CoA <=> Acetyl-CoA + H2O + Glyoxylate (R00472, EC 2.3.3.9). Catalysed by malate synthase: TtJL18_1570.
6. (S)-Malate <=> Oxaloacetate. Reaction R00342 (TtJL18_1540), as in step 10 of module M00009.

Glycine cleavage system (module M00621, complete in this genome)
1. Glycine + Lipoylprotein <=> [Protein]-S8-aminomethyldihydrolipoyllysine + CO2 (R03425, EC 1.4.4.2). Catalysed by glycine cleavage system P protein (glycine dehydrogenase) subunit 1: TtJL18_1551; glycine cleavage system P protein (glycine dehydrogenase) subunit 2: TtJL18_1550.
2. [Protein]-S8-aminomethyldihydrolipoyllysine + Tetrahydrofolate <=> Dihydrolipoylprotein + 5,10-Methylenetetrahydrofolate + Ammonia (R04125, EC 2.1.2.10). Catalysed by glycine cleavage system T protein (aminomethyltransferase): TtJL18_1553.
3. Dihydrolipoylprotein => Lipoylprotein. Dihydrolipoylprotein + NAD+ <=> Lipoylprotein + NADH + H+ (R03815, EC 1.8.1.4). Catalysed by dihydrolipoyl dehydrogenase: TtJL18_0102, TtJL18_0169.
4. From the substrate of step 2: Glycine + Tetrahydrofolate => Ammonia + 5,10-Methylenetetrahydrofolate. Glycine + Tetrahydrofolate + NAD+ <=> 5,10-Methylenetetrahydrofolate + Ammonia + CO2 + NADH + H+ (R01221, EC 1.4.1.27). Catalysed by glycine cleavage system P protein (glycine dehydrogenase) subunit 1: TtJL18_1551; glycine cleavage system P protein (glycine dehydrogenase) subunit 2: TtJL18_1550; dihydrolipoyl dehydrogenase: TtJL18_0102, TtJL18_0169; glycine cleavage system T protein (aminomethyltransferase): TtJL18_1553; glycine cleavage system H protein: TtJL18_1552.

Reductive pentose phosphate cycle (Calvin cycle) (module M00165, partly present)
1. CO2 + D-Ribulose 1,5-bisphosphate => 3-Phospho-D-glycerate. Reaction R00024. No gene is listed for this step.
2. 3-Phospho-D-glycerate <=> 3-Phospho-D-glyceroyl phosphate. Reaction R01512 (TtJL18_1141), as in step 7 of module M00001.
3. 3-Phospho-D-glyceroyl phosphate <=> D-Glyceraldehyde 3-phosphate. Reaction R01061 (TtJL18_1142), as in step 6 of module M00001.
4. D-Glyceraldehyde 3-phosphate <=> Glycerone phosphate. Reaction R01015 (TtJL18_1110), as in step 5 of module M00001.
5. D-Glyceraldehyde 3-phosphate + Glycerone phosphate <=> D-Fructose 1,6-bisphosphate. Reaction R01068 (TtJL18_1069, TtJL18_0271), as in step 4 of module M00001.
6. D-Fructose 1,6-bisphosphate => D-Fructose 6-phosphate. D-Fructose 1,6-bisphosphate + H2O <=> D-Fructose 6-phosphate + Orthophosphate (R00762, EC 3.1.3.11). Catalysed by fructose 1,6-bisphosphate aldolase/phosphatase: TtJL18_1069; fructose-1,6-bisphosphatase II: TtJL18_0601.
7. D-Fructose 6-phosphate + D-Glyceraldehyde 3-phosphate <=> D-Erythrose 4-phosphate + D-Xylulose 5-phosphate. Reaction R01067 (TtJL18_1811), as in step 1 of module M00007.
8. D-Erythrose 4-phosphate + Glycerone phosphate => Sedoheptulose 1,7-bisphosphate. Sedoheptulose 1,7-bisphosphate <=> Glycerone phosphate + D-Erythrose 4-phosphate (R01829, EC 4.1.2.13). Catalysed by fructose-bisphosphate aldolase, class II: TtJL18_0271.
9. From the product of step 7: D-Erythrose 4-phosphate + D-Fructose 6-phosphate <=> Sedoheptulose 7-phosphate + D-Glyceraldehyde 3-phosphate. Reaction R08575 (TtJL18_0994), as in step 2 of module M00007.
10. From the product of step 8: Sedoheptulose 1,7-bisphosphate => Sedoheptulose 7-phosphate. Reaction R01845. No gene is listed for this step.
11. Sedoheptulose 7-phosphate + D-Glyceraldehyde 3-phosphate <=> D-Ribose 5-phosphate + D-Xylulose 5-phosphate. Reaction R01641 (TtJL18_1811), as in step 3 of module M00007.
12. D-Ribose 5-phosphate <=> D-Ribulose 5-phosphate. Reaction R01056 (TtJL18_0751), as in step 5 of module M00007.
13. From the product of step 11: D-Xylulose 5-phosphate <=> D-Ribulose 5-phosphate. Reaction R01529 (TtJL18_1809), as in step 4 of module M00007.
14. D-Ribulose 5-phosphate => D-Ribulose 1,5-bisphosphate. Reaction R01523. No gene is listed for this step.

Reductive citrate cycle (Arnon-Buchanan cycle) (module M00173, partly present)
1. Acetyl-CoA <=> Pyruvate. 2 Reduced ferredoxin + Acetyl-CoA + CO2 + 2 H+ <=> 2 Oxidized ferredoxin + Pyruvate + CoA (R01196, EC 1.2.7.11). Catalysed by 2-oxoglutarate/2-oxoacid ferredoxin oxidoreductase subunit alpha: TtJL18_2042; 2-oxoglutarate/2-oxoacid ferredoxin oxidoreductase subunit beta: TtJL18_2043.
2. Pyruvate => Phosphoenolpyruvate. ATP + Pyruvate + H2O <=> AMP + Phosphoenolpyruvate + Orthophosphate (R00199, EC 2.7.9.2). Catalysed by pyruvate, water dikinase: TtJL18_0544.
3. Phosphoenolpyruvate => Oxaloacetate. Orthophosphate + Oxaloacetate <=> H2O + Phosphoenolpyruvate + CO2 (R00345, EC 4.1.1.31). Catalysed by phosphoenolpyruvate carboxylase: TtJL18_1445.
4. Oxaloacetate <=> (S)-Malate. Reaction R00342 (TtJL18_1540), as in step 10 of module M00009.
5. (S)-Malate <=> Fumarate. Reaction R01082 (TtJL18_1517), as in step 9 of module M00009.
6. Fumarate <=> Succinate. Reaction R02164 (TtJL18_0593, TtJL18_0594, TtJL18_2314, TtJL18_0591, TtJL18_0592), as in step 8 of module M00009.
7. Succinate <=> Succinyl-CoA. Reaction R00405 (TtJL18_1539, TtJL18_1538), as in step 7 of module M00009.
8. Succinyl-CoA <=> 2-Oxoglutarate. Reaction R01197 (TtJL18_2042, TtJL18_2043), as in the alternative to steps 4-5 of module M00009.
9. 2-Oxoglutarate <=> Isocitrate. Reaction R00267 (TtJL18_0507), as in step 3 of module M00009.
10. Isocitrate => cis-Aconitate. Reaction R01900 (TtJL18_1321), as in step 2 of module M00009.
11. cis-Aconitate => Citrate. Reaction R01325 (TtJL18_1321), as in step 2 of module M00009.
12. Citrate => (3S)-Citryl-CoA. Reaction R01322. No gene is listed for this step.
13. (3S)-Citryl-CoA => Oxaloacetate + Acetyl-CoA. Reaction R00354. No gene is listed for this step.

Formaldehyde assimilation, serine pathway (module M00346, partly present)
1. Glycine => L-Serine. 5,10-Methylenetetrahydrofolate + Glycine + H2O <=> Tetrahydrofolate + L-Serine (R00945, EC 2.1.2.1). Catalysed by glycine hydroxymethyltransferase: TtJL18_0518.
2. L-Serine => Hydroxypyruvate. L-Serine + Glyoxylate <=> Hydroxypyruvate + Glycine (R00588, EC 2.6.1.45). Catalysed by alanine-glyoxylate transaminase / serine-glyoxylate transaminase / serine-pyruvate transaminase: TtJL18_0233.
3. Hydroxypyruvate => D-Glycerate. Reaction R01388. No gene is listed for this step.
4. D-Glycerate => 2-Phospho-D-glycerate. D-Glycerate + ATP <=> 2-Phospho-D-glycerate + ADP (R08572, EC 2.7.1.165). Catalysed by glycerate 2-kinase: TtJL18_1575.
5. 2-Phospho-D-glycerate <=> Phosphoenolpyruvate. Reaction R00658 (TtJL18_0003), as in step 9 of module M00001.
6. Phosphoenolpyruvate => Oxaloacetate. Reaction R00345 (TtJL18_1445), as in step 3 of module M00173.
7. Oxaloacetate <=> (S)-Malate. Reaction R00342 (TtJL18_1540), as in step 10 of module M00009.
8. (S)-Malate => L-Malyl-CoA. Reaction R01256. No gene is listed for this step.
9. L-Malyl-CoA <=> Glyoxylate. Reaction R00473. No gene is listed for this step.
10. Glyoxylate => Glycine. Reaction R00588 (TtJL18_0233), as in step 2 of module M00346.

Semi-phosphorylative Entner-Doudoroff pathway, gluconate => glycerate-3P (module M00308, partly present)
1. D-Gluconic acid => 2-Dehydro-3-deoxy-D-gluconate. Reaction R01538. No gene is listed for this step.
2. 2-Dehydro-3-deoxy-D-gluconate => 2-Dehydro-3-deoxy-6-phospho-D-gluconate. ATP + 2-Dehydro-3-deoxy-D-gluconate <=> ADP + 2-Dehydro-3-deoxy-6-phospho-D-gluconate (R01541, EC 2.7.1.45). Catalysed by 2-dehydro-3-deoxygluconokinase: TtJL18_2251.
3. 2-Dehydro-3-deoxy-6-phospho-D-gluconate <=> D-Glyceraldehyde 3-phosphate + Pyruvate (R05605, EC 4.1.2.14). Catalysed by 2-dehydro-3-deoxyphosphogluconate aldolase / (4S)-4-hydroxy-2-oxoglutarate aldolase: TtJL18_2245.
4. D-Glyceraldehyde 3-phosphate <=> 3-Phospho-D-glyceroyl phosphate. Reaction R01061 (TtJL18_1142), as in step 6 of module M00001.
5. 3-Phospho-D-glyceroyl phosphate <=> 3-Phospho-D-glycerate. Reaction R01512 (TtJL18_1141), as in step 7 of module M00001.

Serine biosynthesis, glycerate-3P => serine (module M00020, partly present)
1. 3-Phospho-D-glycerate => 3-Phosphonooxypyruvate. 3-Phospho-D-glycerate + NAD+ <=> 3-Phosphonooxypyruvate + NADH + H+ (R01513, EC 1.1.1.95). Catalysed by D-3-phosphoglycerate dehydrogenase / 2-oxoglutarate reductase: TtJL18_1105.
2. 3-Phosphonooxypyruvate => O-Phospho-L-serine. Reaction R04173. No gene is listed for this step.
3. O-Phospho-L-serine => L-Serine. O-Phospho-L-serine + H2O <=> L-Serine + Orthophosphate (R00582, EC 3.1.3.3). Catalysed by phosphoserine phosphatase: TtJL18_0097.

Propanoyl-CoA metabolism, propanoyl-CoA => succinyl-CoA (module M00741, partly present)
1. Propanoyl-CoA => (S)-Methylmalonyl-CoA. Reaction R01859. No gene is listed for this step.
2. (S)-Methylmalonyl-CoA => (R)-Methylmalonyl-CoA. (R)-Methylmalonyl-CoA <=> (S)-Methylmalonyl-CoA (R02765, EC 5.1.99.1). Catalysed by methylmalonyl-CoA/ethylmalonyl-CoA epimerase: TtJL18_1689.
3. (R)-Methylmalonyl-CoA <=> Succinyl-CoA (R00833, EC 5.4.99.2). Catalysed by methylmalonyl-CoA mutase, N-terminal domain: TtJL18_0802, TtJL18_1020; methylmalonyl-CoA mutase, C-terminal domain: TtJL18_1021.

Further reactions
* Acetyl-CoA => Malonyl-CoA. ATP + Acetyl-CoA + HCO3- <=> ADP + Orthophosphate + Malonyl-CoA (R00742, EC 6.4.1.2). Catalysed by acetyl-CoA carboxylase, biotin carboxylase subunit: TtJL18_0937; acetyl-CoA carboxylase carboxyl transferase subunit alpha: TtJL18_0277; acetyl-CoA carboxylase carboxyl transferase subunit beta: TtJL18_0276; acetyl-CoA carboxylase biotin carboxyl carrier protein: TtJL18_0936.
* Crotonoyl-CoA <=> (S)-3-Hydroxybutanoyl-CoA. (S)-3-Hydroxybutanoyl-CoA <=> Crotonoyl-CoA + H2O (R03026, EC 4.2.1.150). Catalysed by short-chain-enoyl-CoA hydratase: TtJL18_0613.
* (S)-3-Hydroxybutanoyl-CoA <=> Acetoacetyl-CoA. (S)-3-Hydroxybutanoyl-CoA + NAD+ <=> Acetoacetyl-CoA + NADH + H+ (R01975, EC 1.1.1.35). Catalysed by 3-hydroxyacyl-CoA dehydrogenase: TtJL18_1158.
* Acetoacetyl-CoA <=> Acetyl-CoA. 2 Acetyl-CoA <=> CoA + Acetoacetyl-CoA (R00238, EC 2.3.1.9). Catalysed by acetyl-CoA C-acetyltransferase: TtJL18_1516.
* (R)-3-Hydroxybutanoyl-CoA <=> Crotonoyl-CoA. (R)-3-Hydroxybutanoyl-CoA <=> Crotonoyl-CoA + H2O (R03027, EC 4.2.1.55). Catalysed by 3-hydroxybutyryl-CoA dehydratase: TtJL18_1371.
* (2S)-Ethylmalonyl-CoA <=> (2R)-Ethylmalonyl-CoA (R09979, EC 5.1.99.1). Catalysed by methylmalonyl-CoA/ethylmalonyl-CoA epimerase: TtJL18_1689.
* Glyoxylate + L-Glutamate => 2-Oxoglutarate + Glycine. Glycine + 2-Oxoglutarate <=> Glyoxylate + L-Glutamate (R00372, EC 2.6.1.44). Catalysed by alanine-glyoxylate transaminase / serine-glyoxylate transaminase / serine-pyruvate transaminase: TtJL18_0233.
* Glyoxylate => Glycine. L-Alanine + Glyoxylate <=> Pyruvate + Glycine (R00369, EC 2.6.1.44). Catalysed by alanine-glyoxylate transaminase / serine-glyoxylate transaminase / serine-pyruvate transaminase: TtJL18_0233.
* (S)-Malate <=> Pyruvate. (S)-Malate + NAD+ <=> Pyruvate + CO2 + NADH + H+ (R00214, EC 1.1.1.38). Catalysed by malate dehydrogenase (oxaloacetate-decarboxylating): TtJL18_1556.
* Acetate => Acetyl-CoA. ATP + Acetate + CoA <=> AMP + Diphosphate + Acetyl-CoA (R00235, EC 6.2.1.1). Catalysed by acetyl-CoA synthetase: TtJL18_0764, TtJL18_0798, TtJL18_0799, TtJL18_0800.
* 10-Formyltetrahydrofolate => 5,10-Methenyltetrahydrofolate. 5,10-Methenyltetrahydrofolate + H2O <=> 10-Formyltetrahydrofolate + H+ (R01655, EC 3.5.4.9). Catalysed by methylenetetrahydrofolate dehydrogenase (NADP+) / methenyltetrahydrofolate cyclohydrolase: TtJL18_0940.
* 5,10-Methenyltetrahydrofolate => 5,10-Methylenetetrahydrofolate. 5,10-Methylenetetrahydrofolate + NADP+ <=> 5,10-Methenyltetrahydrofolate + NADPH (R01220, EC 1.5.1.5). Catalysed by methylenetetrahydrofolate dehydrogenase (NADP+) / methenyltetrahydrofolate cyclohydrolase: TtJL18_0940.
* 5,10-Methylenetetrahydrofolate => 5-Methyltetrahydrofolate. 5-Methyltetrahydrofolate + NAD+ <=> 5,10-Methylenetetrahydrofolate + NADH + H+ (R07168, EC 1.5.1.54). Catalysed by methylenetetrahydrofolate reductase (NADH): TtJL18_0054.
* 3-Oxopropanoate => Acetyl-CoA. 3-Oxopropanoate + CoA + NAD+ <=> Acetyl-CoA + CO2 + NADH + H+ (R00705, EC 1.2.1.18, 1.2.1.27). Catalysed by malonate-semialdehyde dehydrogenase (acetylating) / methylmalonate-semialdehyde dehydrogenase: TtJL18_2080.
* 3-Oxopropanoate => Acetyl-CoA. 3-Oxopropanoate + CoA + NADP+ <=> Acetyl-CoA + CO2 + NADPH + H+ (R00706, EC 1.2.1.18). Catalysed by malonate-semialdehyde dehydrogenase (acetylating) / methylmalonate-semialdehyde dehydrogenase: TtJL18_2080.
* Oxaloacetate => Phosphoenolpyruvate. ATP + Oxaloacetate <=> ADP + Phosphoenolpyruvate + CO2 (R00341, EC 4.1.1.49). Catalysed by phosphoenolpyruvate carboxykinase (ATP): TtJL18_0112.
* O-Acetyl-L-serine + Hydrogen sulfide => L-Cysteine. O-Acetyl-L-serine + Hydrogen sulfide <=> L-Cysteine + Acetate (R00897, EC 2.5.1.47). Catalysed by cysteine synthase: TtJL18_0034.
* D-Ribose 5-phosphate <=> 5-Phospho-alpha-D-ribose 1-diphosphate. ATP + D-Ribose 5-phosphate <=> AMP + 5-Phospho-alpha-D-ribose 1-diphosphate (R01049, EC 2.7.6.1). Catalysed by ribose-phosphate pyrophosphokinase: TtJL18_0408, TtJL18_0496.
* 2-Oxoglutarate <=> L-Glutamate. L-Glutamate + NADP+ + H2O <=> 2-Oxoglutarate + Ammonia + NADPH + H+ (R00248, EC 1.4.1.3). Catalysed by glutamate dehydrogenase (NAD(P)+): TtJL18_0468, TtJL18_0469.
* (Z)-But-2-ene-1,2,3-tricarboxylate <=> (2S,3R)-3-Hydroxybutane-1,2,3-tricarboxylate. (2S,3R)-3-Hydroxybutane-1,2,3-tricarboxylate <=> (Z)-But-2-ene-1,2,3-tricarboxylate + H2O (R04425, EC 4.2.1.99). Catalysed by aconitate hydratase A / 2-methylisocitrate dehydratase: TtJL18_1321.
* D-Glyceraldehyde => D-Glycerate. D-Glyceraldehyde + H2O + Oxidized ferredoxin <=> D-Glycerate + H+ + Reduced ferredoxin (R08571, EC 1.2.7.5). Catalysed by aldehyde:ferredoxin oxidoreductase: TtJL18_1700, TtJL18_1872.
* Pyruvate => Acetyl-CoA. Pyruvate + CoA + NAD+ <=> Acetyl-CoA + CO2 + NADH + H+ (R00209, EC 1.2.1.104). Catalysed by pyruvate dehydrogenase E1 component subunit alpha: TtJL18_1121; pyruvate dehydrogenase E1 component subunit beta: TtJL18_1122; pyruvate dehydrogenase E1 component: TtJL18_0222; dihydrolipoyl dehydrogenase: TtJL18_0102, TtJL18_0169; pyruvate dehydrogenase E2 component (dihydrolipoyllysine-residue acetyltransferase): TtJL18_0221.
* 4-Hydroxybutanoic acid <=> 4-Hydroxybutyryl-CoA. 4-Hydroxybutanoic acid + Acetyl-CoA <=> 4-Hydroxybutyryl-CoA + Acetate (R05336, EC 2.8.3.-). Catalysed by 4-hydroxybutyrate CoA-transferase: TtJL18_0599.
* (S)-3-Hydroxybutanoyl-CoA <=> Acetoacetyl-CoA. (S)-3-Hydroxybutanoyl-CoA + NADP+ <=> Acetoacetyl-CoA + NADPH + H+ (R01976, EC 1.1.1.157). Catalysed by 3-hydroxybutyryl-CoA dehydrogenase: TtJL18_0785.
* 2-Oxoglutarate => Succinyl-CoA. 2-Oxoglutarate + CoA + NAD+ <=> Succinyl-CoA + CO2 + NADH + H+ (R08549, EC 1.2.1.105). Catalysed by 2-oxoglutarate dehydrogenase E1 component: TtJL18_0100; dihydrolipoyl dehydrogenase: TtJL18_0102, TtJL18_0169; 2-oxoglutarate dehydrogenase E2 component (dihydrolipoamide succinyltransferase): TtJL18_0101.
* alpha-D-Glucose 6-phosphate <=> beta-D-Fructose 6-phosphate (R02740, EC 5.3.1.9). Catalysed by glucose-6-phosphate isomerase: TtJL18_0113.
* L-Serine => Ammonia + Pyruvate. L-Serine <=> Pyruvate + Ammonia (R00220, EC 4.3.1.17). Catalysed by L-serine dehydratase: TtJL18_1030, TtJL18_1309.

Modules complete in this genome
* Citrate cycle, first carbon oxidation, oxaloacetate => 2-oxoglutarate (M00010)
* Citrate cycle, second carbon oxidation, 2-oxoglutarate => oxaloacetate (M00011)
* Glyoxylate cycle (M00012)
* Glycolysis, core module involving three-carbon compounds (M00002)
* PRPP biosynthesis, ribose-5P => PRPP (M00005)
* Glycolysis (Embden-Meyerhof pathway), glucose => pyruvate (M00001)
* Pentose phosphate pathway, non-oxidative phase, fructose-6P => ribose-5P (M00007)
* Citrate cycle (TCA cycle, Krebs cycle) (M00009)
* Glycine cleavage system (M00621)
* CAM (Crassulacean acid metabolism), dark (M00168)
* Pyruvate oxidation, pyruvate => acetyl-CoA (M00307)
